Roseibacterium-elongatum (paromita98/RECONSTRUCTION-OF-GENOME-SCALE-METABOLIC-MODEL): mono-trans, poly-cis decaprenyl phosphate biosynthesis
Organism: Roseicyclus elongatus
5 reactions and 1 gene.

reaction | equation | compartment | EC | gene rule | PMID
rxn00830_c0: Isopentenyl-diphosphate delta3-delta2-isomerase | Isopentenyldiphosphate <=> DMAPP | cytosol | 5.3.3.2 | NZ_CP004372_1_1078274_1077777 | -
rxn01213_c0: Dimethylallyl-diphosphate:isopentenyl-diphosphate | Isopentenyldiphosphate + DMAPP <=> PPi + H+ + Geranyldiphosphate | cytosol | 2.5.1.1 | - | -
rxn14126_c0: Z-farnesyl diphosphate synthase | H+ + Isopentenyldiphosphate + Geranyldiphosphate => PPi + (2Z,6E)-Farnesyl diphosphate | cytosol | 2.5.1.68 | - | -
rxn16106_c0: (2Z,6E)-farnesyl-diphosphate:isopentenyl-diphosphate farnesylcistransferase (adding 7 isopentenyl units) | 7 Isopentenyldiphosphate + (2Z,6E)-Farnesyl diphosphate => 7 PPi + 9 H+ + (2Z,6Z,10Z,14Z,18Z,22Z,26Z,30Z,34E)-Decaprenyl diphosphate | cytosol | 2.5.1.86 | - | -
rxn13773_c0: Isopentenyl phosphate isomerase | Isopentenyl phosphate <=> DMAP | cytosol | 5.3.3.2 | NZ_CP004372_1_1078274_1077777 | -